EMBL GEMs Acidaminococcus fermentans DSM 20731: Fatty Acid Degradation
Organism: Acidaminococcus fermentans DSM 20731
3 reactions and 5 genes.
The model file names no subsystems; reactions are grouped by the subsystem or pathway that their identifiers have in BiGG, VMH, KEGG or MetaCyc, so a group may be only a fragment of its pathway.

reaction | equation | compartment | EC | gene rule | PMID
ACOAD1: Acyl-CoA dehydrogenase (butanoyl-CoA) | Crotonoyl-CoA + H+ + Nicotinamide adenine dinucleotide - reduced => Butanoyl-CoA + Nicotinamide adenine dinucleotide | cytosol | 1.3.99.2 | ACFER_RS07520 or ACFER_RS11860 or ACFER_RS08065 | -
ACOAD2: Acyl-CoA dehydrogenase (hexanoyl-CoA) | H+ + Trans-Hex-2-enoyl-CoA + Nicotinamide adenine dinucleotide - reduced => Hexanoyl-CoA (n-C6:0CoA) + Nicotinamide adenine dinucleotide | cytosol | 1.3.1.44 | ACFER_RS07520 or ACFER_RS11860 | -
FACOAL140: Fatty acid  CoA ligase  tetradecanoate | ATP + Coenzyme A + Tetradecanoate (n-C14:0) => AMP + Diphosphate + Tetradecanoyl-CoA (n-C14:0CoA) | cytosol | - | ACFER_RS01980 or ACFER_RS04355 | -